Path2Models BMID000000141472: genome-scale metabolic model of Listeria monocytogenes serotype 4a (strain HCC23)
Generated automatically from KEGG and MetaCyc with the SuBliMinaL Toolbox for the Path2Models project (PMID 24180668). The file also holds 1636 placeholder transport steps without genes, one for each metabolite, which are not listed.

The model has 1651 reactions, 3211 metabolites and 1312 genes. Metabolites by compartment: intracellular 1589, extracellular 1589, biomass 33.
The model assigns no subsystems; reactions are grouped by the KEGG pathway of their KEGG reaction, so a group may be only a fragment of its pathway. Arrows are two-way because the pipeline did not curate directions.

Subsystems (reactions, genes):
- Reactions with no subsystem: 649, 405
- Purine metabolism: 90, 99
- Pyrimidine metabolism: 80, 72
- Porphyrin and chlorophyll metabolism: 59, 58
- Fatty acid biosynthesis: 44, 15
- Glycolysis / Gluconeogenesis: 42, 90
- Pyruvate metabolism: 39, 67
- Cysteine and methionine metabolism: 35, 49
- Arginine and proline metabolism: 32, 48
- Amino sugar and nucleotide sugar metabolism: 31, 61
- Phenylalanine, tyrosine and tryptophan biosynthesis: 29, 43
- Alanine, aspartate and glutamate metabolism: 27, 48
- One carbon pool by folate: 27, 22
- Glycine, serine and threonine metabolism: 26, 60
- Methane metabolism: 25, 68
- Aminoacyl-tRNA biosynthesis: 25, 51
- Carbon fixation pathways in prokaryotes: 24, 46
- Valine, leucine and isoleucine biosynthesis: 24, 21
- Folate biosynthesis: 24, 22
- Fructose and mannose metabolism: 23, 68
- Pantothenate and CoA biosynthesis: 23, 35
- Glycerophospholipid metabolism: 23, 30
- Pentose phosphate pathway: 22, 60
- Nicotinate and nicotinamide metabolism: 22, 25
- Citrate cycle (TCA cycle): 21, 29
- Valine, leucine and isoleucine degradation: 21, 14
- Terpenoid backbone biosynthesis: 21, 34
- Carbon fixation in photosynthetic organisms: 20, 53
- Starch and sucrose metabolism: 20, 32
- Propanoate metabolism: 20, 27
- Butanoate metabolism: 20, 36
- Glyoxylate and dicarboxylate metabolism: 19, 28
- Ubiquinone and other terpenoid-quinone biosynthesis: 19, 19
- Lysine biosynthesis: 19, 31
- Galactose metabolism: 16, 28
- Vitamin B6 metabolism: 15, 8
- Glycerolipid metabolism: 14, 25
- Peptidoglycan biosynthesis: 14, 21
- Inositol phosphate metabolism: 13, 14
- Thiamine metabolism: 13, 16
- Benzoate degradation: 12, 9
- Glutathione metabolism: 11, 12
- Histidine metabolism: 11, 23
- Tyrosine metabolism: 10, 10
- Biotin metabolism: 10, 7
- Cyanoamino acid metabolism: 9, 19
- Nitrogen metabolism: 9, 14
- Selenocompound metabolism: 9, 10
- Phenylalanine metabolism: 8, 11
- beta-Alanine metabolism: 8, 9
- Aminobenzoate degradation: 8, 5
- Pentose and glucuronate interconversions: 6, 15
- Taurine and hypotaurine metabolism: 6, 14
- D-Glutamine and D-glutamate metabolism: 6, 18
- Steroid degradation: 6, 1
- Biosynthesis of unsaturated fatty acids: 5, 7
- Fatty acid degradation: 5, 6
- Tryptophan metabolism: 5, 5
- C5-Branched dibasic acid metabolism: 5, 11
- Xylene degradation: 5, 4
- Riboflavin metabolism: 5, 8
- Styrene degradation: 4, 5
- D-Alanine metabolism: 4, 10
- Streptomycin biosynthesis: 4, 4
- Polycyclic aromatic hydrocarbon degradation: 4, 1
- Carotenoid biosynthesis: 4, 1
- Synthesis and degradation of ketone bodies: 3, 2
- Lysine degradation: 3, 2
- Sulfur metabolism: 3, 5
- Glucosinolate biosynthesis: 3, 2
- Isoquinoline alkaloid biosynthesis: 3, 4
- Dioxin degradation: 3, 3
- D-Arginine and D-ornithine metabolism: 3, 1
- Butirosin and neomycin biosynthesis: 3, 6
- Arachidonic acid metabolism: 3, 2
- Novobiocin biosynthesis: 2, 4
- Tropane, piperidine and pyridine alkaloid biosynthesis: 2, 5
- Phosphonate and phosphinate metabolism: 2, 2
- Chloroalkane and chloroalkene degradation: 2, 1
- Naphthalene degradation: 2, 1
- Lipoic acid metabolism: 2, 4
- Primary bile acid biosynthesis: 2, 2
- Ether lipid metabolism: 2, 1
- Phenylpropanoid biosynthesis: 2, 3
- Fatty acid elongation: 1, 1
- Biosynthesis of siderophore group nonribosomal peptides: 1, 2
- Benzoxazinoid biosynthesis: 1, 3
- Tetracycline biosynthesis: 1, 4
- Aflatoxin biosynthesis: 1, 4
- Ascorbate and aldarate metabolism: 1, 3
- Biosynthesis of type II polyketide products: 1, 1
- Zeatin biosynthesis: 1, 1
- Biosynthesis of ansamycins: 1, 3
- Ethylbenzene degradation: 1, 1
- Retinol metabolism: 1, 3

Biomass reaction BIOMASS_REACTION: glycine + L-tyrosine zwitterion + L-aspartate(1-) + L-lysinium(1+) + L-threonine zwitterion + L-isoleucine zwitterion + L-leucine zwitterion + L-valine zwitterion + L-argininium(1+) + L-asparagine zwitterion + glutamate(1-) + L-glutamine zwitterion + L-proline + L-histidine zwitterion + L-alanine zwitterion + L-serine + L-cysteine zwitterion + L-methionine zwitterion + L-phenylalanine + L-tryptophan zwitterion + AMP + GMP(3-) + CMP + UMP(2-) + dAMP + dGMP(2-) + dCMP(2-) + dTMP + glycogen + ATP => ADP + phosphate + biomass